One subsystem of Lactobacillus mali strain ATCC 27304 (Tjmoutinho/Lactobacillus), a genome-scale metabolic model of Liquorilactobacillus mali: 22 reactions and 20 genes.
The model file names no subsystems; reactions are grouped by the subsystem or pathway that their identifiers have in BiGG, VMH, KEGG or MetaCyc, so a group may be only a fragment of its pathway.

- H2O + NADP + gamma-glutamyl-gamma-butyraldehyde => NADPH + 2 H+ + gamma-Glutamyl-GABA in the cytosol. gamma-glutamyl-gamma aminobutyric acid dehydrogenase (EC 1.2.1.-), encoded by 1618_._3_._peg_._159.
- H2O + L-Arginine => NH3 + Citrulline in the cytosol. L-Arginine iminohydrolase (EC 3.5.3.6), encoded by 1618_._3_._peg_._679 or 1618_._3_._peg_._679.
- 2-Oxoglutarate + N-Acetylornithine <=> L-Glutamate + 2-Acetamido-5-oxopentanoate in the cytosol. N2-Acetyl-L-ornithine:2-oxoglutarate aminotransferase (EC 2.6.1.11), encoded by 1618_._3_._peg_._1104.
- ATP + L-Glutamate <=> ADP + L-Glutamyl 5-phosphate in the cytosol. ATP:L-glutamate 5-phosphotransferase (EC 2.7.2.11), encoded by 1618_._3_._peg_._1522.
- NADPH + H+ + L-Glutamyl 5-phosphate => NADP + Phosphate + L-Glutamate5-semialdehyde in the cytosol. L-glutamate-5-semialdehyde:NADP+ 5-oxidoreductase (phosphorylating) (EC 1.2.1.41), encoded by 1618_._3_._peg_._1523.
- L-Glutamate5-semialdehyde => H2O + H+ + 1-Pyrroline-5-carboxylate in the cytosol. L-glutamate 5-semialdehyde dehydratase (spontaneous), no gene assigned.
- NADP + L-Proline <=> NADPH + 2 H+ + 1-Pyrroline-5-carboxylate in the cytosol. L-Proline:NADP+ 5-oxidoreductase (EC 1.5.1.2), encoded by 1618_._3_._peg_._549.
- NAD + L-Proline <=> NADH + 2 H+ + 1-Pyrroline-5-carboxylate in the cytosol. L-Proline:NAD+ 5-oxidoreductase (EC 1.5.1.2), encoded by 1618_._3_._peg_._549.
- Acetyl-CoA + L-Glutamate => CoA + H+ + N-Acetyl-L-glutamate in the cytosol. Acetyl-CoA:L-glutamate N-acetyltransferase (EC 2.3.1.1), encoded by 1618_._3_._peg_._1102.
- L-Glutamate + N-Acetylornithine <=> Ornithine + N-Acetyl-L-glutamate in the cytosol. N2-Acetyl-L-ornithine:L-glutamate N-acetyltransferase (EC 2.3.1.35), encoded by 1618_._3_._peg_._1102.
- Ornithine + H+ => CO2 + Putrescine in the cytosol. L-ornithine carboxy-lyase (putrescine-forming) (EC 4.1.1.17), encoded by 1618_._3_._peg_._968 or 1618_._3_._peg_._917.
- L-Arginine + GABA <=> Ornithine + 4-Guanidinobutanoate in the cytosol. L-Arginine:4-aminobutanoate amidinotransferase (EC 2.1.4.1), encoded by 1618_._3_._peg_._1069 or 1618_._3_._peg_._2397.
- Ornithine + Carbamoylphosphate => Phosphate + H+ + Citrulline in the cytosol. Carbamoyl-phosphate:L-ornithine carbamoyltransferase (EC 2.1.3.3), encoded by 1618_._3_._peg_._1105.
- H2O + 4-Guanidinobutanoate <=> Urea + GABA in the cytosol. 4-Guanidinobutanoate amidinohydrolase (EC 3.5.3.7), encoded by 1618_._3_._peg_._871.
- ATP + N-Acetyl-L-glutamate <=> ADP + n-acetylglutamyl-phosphate in the cytosol. ATP:N-acetyl-L-glutamate 5-phosphotransferase (EC 2.7.2.8), encoded by 1618_._3_._peg_._1103 or 1618_._3_._peg_._1103.
- NADPH + H+ + n-acetylglutamyl-phosphate => NADP + Phosphate + 2-Acetamido-5-oxopentanoate in the cytosol. N-acetyl-L-glutamate-5-semialdehyde:NADP+ 5-oxidoreductase (phosphrylating) (EC 1.2.1.38), encoded by 1618_._3_._peg_._1101.
- H2O + 4-Guanidinobutanamide => NH3 + 4-Guanidinobutanoate in the cytosol. 4-Guanidinobutanamide amidohydrolase (EC 3.5.1.4), encoded by 1618_._3_._peg_._1565.
- Carbamoylphosphate + N-Acetylornithine => Phosphate + H+ + N-Acetyl-L-citrulline in the cytosol. carbamoyl-phosphate:N2-acetyl-L-ornithine carbamoyltransferase (EC 2.1.3.9), encoded by 1618_._3_._peg_._2396.
- H2O + NAD + 4-Aminobutanal => NADH + 2 H+ + GABA in the cytosol. 4-aminobutanal:NAD+ 1-oxidoreductase (EC 1.2.1.-, 1.2.1.19, 1.2.1.3), encoded by 1618_._3_._peg_._159.
- H2O + NAD + gamma-glutamyl-gamma-butyraldehyde => NADH + 2 H+ + gamma-Glutamyl-GABA in the cytosol. rxn05126 (EC 1.2.1.-), encoded by 1618_._3_._peg_._159.
- 2 H2O + 2 H+ + N2-Succinyl-L-arginine => CO2 + 2 NH3 + N2-Succinyl-L-ornithine in the cytosol. N2-succinyl-L-arginine iminohydrolase (decarboxylating) (EC 2.6.1.69, 3.5.3.23), encoded by 1618_._3_._peg_._679.
- H2O + 3 H+ + Allophanate => 2 CO2 + 2 NH3 in the cytosol. Urea-1-carboxylate amidohydrolase (EC 3.5.1.54), encoded by (1618_._3_._peg_._251 or 1618_._3_._peg_._702) and 1618_._3_._peg_._252.

Genes: 1618_._3_._peg_._1522, 1618_._3_._peg_._1102, 1618_._3_._peg_._968, 1618_._3_._peg_._917, 1618_._3_._peg_._159, 1618_._3_._peg_._679, 1618_._3_._peg_._1104, 1618_._3_._peg_._1565, 1618_._3_._peg_._871, 1618_._3_._peg_._1103, 1618_._3_._peg_._549, 1618_._3_._peg_._2396, 1618_._3_._peg_._1069, 1618_._3_._peg_._2397, 1618_._3_._peg_._1523, 1618_._3_._peg_._1101, 1618_._3_._peg_._251, 1618_._3_._peg_._702, 1618_._3_._peg_._252, 1618_._3_._peg_._1105

Subsystem: Arginine and proline metabolism